One subsystem of SRR9220022.asm1 (Gibbons-Lab/2021_microbiome_course_data), a genome-scale metabolic model of an organism or community that the file does not name: 23 reactions and 47 genes.
The model file names no subsystems; reactions are grouped by the subsystem or pathway that their identifiers have in BiGG, VMH, KEGG or MetaCyc, so a group may be only a fragment of its pathway.

1. AADb
   Acetate + ATP <=> Acetyl-adenylate + Diphosphate  (cytosol)
   Genes: k141_916_233

2. AADa
   Acetyl-adenylate + Coenzyme A <=> Acetyl-CoA + AMP  (cytosol)
   Genes: k141_916_233

3. Acetaldehyde dehydrogenase (acetylating), EC 1.2.1.10
   Acetaldehyde + Coenzyme A + Nicotinamide adenine dinucleotide <=> Acetyl-CoA + H+ + Nicotinamide adenine dinucleotide - reduced  (cytosol)
   Genes: k141_597_47

4. Phosphotransacetylase, EC 2.3.1.8
   Acetyl-CoA + Phosphate <=> Acetyl phosphate + Coenzyme A  (cytosol)
   Genes: k141_183_13 or k141_445_49 or k141_512_26

5. Acetate kinase, EC 2.7.2.1, 2.7.2.15
   Acetate + ATP <=> Acetyl phosphate + ADP  (cytosol)
   Genes: k141_170_21 or k141_183_14 or k141_514_58

6. Succinyl-CoA:acetate CoA transferase, EC 2.8.3.18
   Acetate + Succinyl-CoA <=> Acetyl-CoA + Succinate  (cytosol)
   Genes: k141_987_9

7. 2-alpha-Hydroxyethylthiamine diphosphate lipoamide
   Hydroxy ethyl Thiamin diphosphate + Lipoamide <=> S-Acetyldihydrolipoamide + Thiamine diphosphate  (cytosol)
   Genes: k141_262_66 or k141_972_37 or (k141_972_37 and k141_972_38)

8. Acetyl-CoA synthetase, EC 6.2.1.1
   Acetate + ATP + Coenzyme A => Acetyl-CoA + AMP + Diphosphate  (cytosol)
   Genes: k141_916_233

9. Alcohol dehydrogenase (L-lactaldehyde), EC 1.1.1.21, 1.1.1.6, 1.1.1.78
   L-Lactaldehyde + Nicotinamide adenine dinucleotide <=> H+ + Methylglyoxal + Nicotinamide adenine dinucleotide - reduced  (cytosol)
   Genes: k141_468_3 or k141_974_87

10. MLG
   Reduced glutathione + H+ + Methylglyoxal => S-lactoyl-glutathione  (cytosol)
   Genes: k141_1377_17

11. SLGH
   H2O + S-lactoyl-glutathione => Reduced glutathione + 2 H+ + D-Lactate  (cytosol)
   Genes: k141_972_9

12. D-lactate dehydrogenase, EC 1.1.1.28
   D-Lactate + Nicotinamide adenine dinucleotide <=> H+ + Nicotinamide adenine dinucleotide - reduced + Pyruvate  (cytosol)
   Genes: k141_1377_24 or k141_500_2

13. Pyruvate formate lyase, EC 2.3.1.54
   Coenzyme A + Pyruvate => Acetyl-CoA + Formate  (cytosol)
   Genes: k141_1400_53 or k141_1537_26 or k141_8_2 or (k141_1400_52 and k141_1400_53) or (k141_1400_52 and k141_8_2) or (k141_1537_23 and k141_1537_24) or (k141_1537_23 and k141_1537_26) or (k141_1537_24 and k141_1537_27) or (k141_1537_26 and k141_1537_27) or (k141_1537_27 and k141_974_43) or (k141_1537_23 and k141_1537_24 and k141_974_43) or (k141_1537_23 and k141_1537_26 and k141_974_43) or (k141_1537_24 and k141_1537_27 and k141_974_43) or (k141_1537_26 and k141_1537_27 and k141_974_43)

14. Pyruvate flavodoxin oxidoreductase, EC 1.2.7.-, 1.2.7.1
   Coenzyme A + Flavodoxin (oxidized) - obsolete + H+ + Pyruvate => Acetyl-CoA + CO2 + Flavodoxin (reduced) - obsolete  (cytosol)
   Genes: (k141_1314_13 and k141_262_67) or (k141_1314_13 and k141_826_129)

15. Pyruvate oxidase
   H+ + O2 + Phosphate + Pyruvate => Acetyl phosphate + CO2 + Hydrogen peroxide  (cytosol)
   Genes: k141_1351_34

16. Lactate racemase, EC 5.1.2.1
   L-Lactate <=> D-Lactate  (cytosol)
   Genes: k141_277_134

17. Aldose reductase (acetol)
   Acetol cytosol + H+ + Nicotinamide adenine dinucleotide phosphate - reduced => (S)-Propane-1,2-diol + Nicotinamide adenine dinucleotide phosphate  (cytosol)
   Genes: k141_255_22 or k141_558_10 or k141_558_147 or k141_597_47 or k141_999_58

18. L LACD
   2 Ferricytochrome c C42H52FeN8O6S2 + L-Lactate => 2 Ferrocytochrome c C42H53FeN8O6S2 + Pyruvate  (cytosol)
   Genes: k141_170_66

19. Sodium transport out via ABC system, EC 3.6.3.15, 3.6.3.7
   ATP [cytosol] + H2O [cytosol] + Sodium [cytosol] => ADP [cytosol] + H+ [cytosol] + Sodium [extracellular space] + Phosphate [cytosol]
   Genes: k141_826_85 or (k141_194_51 and k141_194_54 and k141_194_55 and k141_194_56 and k141_194_57)

20. Oxaloacetate decarboxylase, EC 1.1.1.38, 1.1.1.40, 4.1.1.3
   H+ + Oxaloacetate => CO2 + Pyruvate  (cytosol)
   Genes: k141_1314_50 or k141_445_49

21. Oxaloacetate decarboxylase sodium pump
   H+ [cytosol] + 2 Sodium [cytosol] + Oxaloacetate [cytosol] => CO2 [cytosol] + 2 Sodium [periplasm] + Pyruvate [cytosol]
   Genes: k141_1314_50 and k141_445_116

22. Alcohol dehydrogenase  reverse rxn  acetaldehyde   ethanol, EC 1.1.1.1, 1.1.1.71
   Acetaldehyde + H+ + Nicotinamide adenine dinucleotide - reduced <=> Ethanol + Nicotinamide adenine dinucleotide  (cytosol)
   Genes: k141_399_19 or k141_512_7

23. Alcohol dehydrogenase (ethanol), EC 1.1.1.1, 1.1.1.71
   Ethanol + Nicotinamide adenine dinucleotide <=> Acetaldehyde + H+ + Nicotinamide adenine dinucleotide - reduced  (cytosol)
   Genes: k141_399_19 or k141_597_47 or k141_597_60 or k141_974_87

Subsystem: Pyruvate metabolism